AGORA2 Escherichia coli P0299917 10: Drug metabolism
Organism: Escherichia coli P0299917 10
184 reactions and 4 genes.

1. 1-hydroxy S-ibuprofen beta-glucuronidase (1HIBUP_S_GLCAASE)
   1-hydroxy S-ibuprofen-glucuronide + H2O → 1-hydroxy S-ibuprofen + D-glucuronate + H+  (cytosol)
   Genes: 1116056.3.2559_56.peg

2. 1-OH-midazolam-glucuronide beta-glucuronidase (1HMDGLUC_GLCAASE)
   1-OH-midazolam-glucuronide + H2O → 1-OH-midazolam + D-glucuronate  (cytosol)
   Genes: 1116056.3.2559_56.peg

3. 2-hydroxy-atorvastatin-acyl-glucuronide beta-glucuronidase (2HATVACIDGLUC_GLCAASE)
   2-hydroxy-atorvastatin-acyl-glucuronide + H2O → 2-hydroxy-atorvastatin-acid / ortho-hydroxy-atorvastatin acid + D-glucuronate + H+  (cytosol)
   Genes: 1116056.3.2559_56.peg

4. 2-hydroxy-atorvastatin-lactone-glucuronide beta-glucuronidase (2HATVLACGLUC_GLCAASE)
   2-hydroxy-atorvastatin-lactone-glucuronide + H2O → 2-hydroxy-atorvastatin-lactone / ortho-hydroxy-atorvastatin lactone + D-glucuronate  (cytosol)
   Genes: 1116056.3.2559_56.peg

5. 2-hydroxy-S-ibuprofen beta-glucuronidase (2HIBUP_S_GLCAASE)
   2-hydroxy S-ibuprofen-glucuronide + H2O → 2-hydroxy-S-ibuprofen + D-glucuronate + H+  (cytosol)
   Genes: 1116056.3.2559_56.peg

6. 2-Hydroxy Carbamazepine Glucuronide beta-glucuronidase (2OH_CBZ_GLC_GLCAASE)
   2-Hydroxy Carbamazepine Glucuronide + H2O → 2-Hydroxycarbamazepine + D-glucuronate  (cytosol)
   Genes: 1116056.3.2559_56.peg

7. 2-Hydroxymetronidazole Glucuronide beta-glucuronidase (2OH_MTZ_GLC_GLCAASE)
   2-Hydroxymetronidazole Glucuronide + H2O → 2-Hydroxymetronidazole + D-glucuronate  (cytosol)
   Genes: 1116056.3.2559_56.peg

8. 3-hydroxy S-ibuprofen beta-glucuronidase (3HIBUP_S_GLCAASE)
   3-hydroxy S-ibuprofen-glucuronide + H2O → 3-hydroxy S-ibuprofen + D-glucuronate + H+  (cytosol)
   Genes: 1116056.3.2559_56.peg

9. 3-Hydroxy Carbamazepine Glucuronide beta-glucuronidase (3OH_CBZ_GLC_GLCAASE)
   3-Hydroxy Carbamazepine Glucuronide + H2O → 3-Hydroxycarbamazepine + D-glucuronate  (cytosol)
   Genes: 1116056.3.2559_56.peg

10. 3-Hydroxydesloratadine Glucuronide beta-glucuronidase (3OH_DLOR_GLC_GLCAASE)
   3-Hydroxydesloratadine Glucuronide + H2O → 3-Hydroxydesloratadine + D-glucuronate  (cytosol)
   Genes: 1116056.3.2559_56.peg

11. 3-Hydroxy N-Desethylamiodarone Glucuronide (3-Hydroxy_MDEA_Glc) (M15) beta-glucuronidase (3OH_MDEA_GLC_GLCAASE)
   3-Hydroxy N-Desethylamiodarone Glucuronide (3-Hydroxy_MDEA_Glc) (M15) + H2O → 3-Hydroxy N-Desethylamiodarone (3-Hydroxy_MDEA) (M8) + D-glucuronate  (cytosol)
   Genes: 1116056.3.2559_56.peg

12. 3-Hydroxymorphinan O-Glucuronide beta-glucuronidase (3OH_MXN_GLC_GLCAASE)
   3-Hydroxymorphinan O-Glucuronide + H2O → 3-Hydroxymorphinan + D-glucuronate  (cytosol)
   Genes: 1116056.3.2559_56.peg

13. 4-Dehydroxytempol 1-O-Glucuronide beta-glucuronidase (4DH_TPNO_1GLC_GLCAASE)
   4-Dehydroxytempol 1-O-Glucuronide + H2O → 4-Dehydroxytempol + D-glucuronate + H+  (cytosol)
   Genes: 1116056.3.2559_56.peg

14. 4-OH-midazolam-glucuronide beta-glucuronidase (4HMDGLUC_GLCAASE)
   4-OH-midazolam-glucuronide + H2O → 4-OH-midazolam + D-glucuronate  (cytosol)
   Genes: 1116056.3.2559_56.peg

15. 4-Hydroxydiclofenac Glucuronide beta-glucuronidase (4OH_DCF_GLC_GLCAASE)
   4-Hydroxydiclofenac Glucuronide + H2O → 4-Hydroxydiclofenac + D-glucuronate + H+  (cytosol)
   Genes: 1116056.3.2559_56.peg

16. 4-Hydroxybenzyl Ketoprofen Glucuronide beta-glucuronidase (4OH_KP_GLC_GLCAASE)
   4-Hydroxybenzyl Ketoprofen Glucuronide + H2O → 4-Hydroxybenzyl Ketoprofen + D-glucuronate + H+  (cytosol)
   Genes: 1116056.3.2559_56.peg

17. 4-Hydroxy Levamisole Glucuronide beta-glucuronidase (4OH_LEVOLE_GLC_GLCAASE)
   4-Hydroxy Levamisole Glucuronide + H2O → 4-Hydroxy Levamisole (M1) + D-glucuronate  (cytosol)
   Genes: 1116056.3.2559_56.peg

18. 4-Hydroxymethamphetamine Glucuronide beta-glucuronidase (4OH_METH_GLC_GLCAASE)
   4-Hydroxymethamphetamine Glucuronide + H2O → 4-Hydroxymethamphetamine + D-glucuronate + H+  (cytosol)
   Genes: 1116056.3.2559_56.peg

19. 4-Hydroxypropranolol Glucuronide beta-glucuronidase (4OH_PROPL_GLC_GLCAASE)
   4-Hydroxypropranolol Glucuronide + H2O → 4-Hydroxypropanolol + D-glucuronate  (cytosol)
   Genes: 1116056.3.2559_56.peg

20. 4-Hydroxy Triazolam Glucuronide beta-glucuronidase (4OH_TRZ_GLC_GLCAASE)
   4-Hydroxy Triazolam Glucuronide + H2O → 4-Hydroxytriazolam + D-glucuronate  (cytosol)
   Genes: 1116056.3.2559_56.peg

21. 4-Hydroxyvoriconazole Glucuronide beta-glucuronidase (4OH_VCZ_GLC_GLCAASE)
   4-Hydroxyvoriconazole Glucuronide + H2O → 4-Hydroxyvoriconazole + D-glucuronate + H+  (cytosol)
   Genes: 1116056.3.2559_56.peg

22. Dihydrouracil Dehydrogenase (NADP) (5,6-dihydro-fluorouracil) (56DFURADH)
   5,6-Dihydro-5-fluorouracil + NADP+ ⇌ 5-Fluorouracil + H+ + NADPH  (cytosol)
   Genes: 1116056.3.3104_36.peg

23. 5-hydroxy-fluvastatin-glucuronide beta-glucuronidase (5OHFVSGLU_GLCAASE)
   5-hydroxy-fluvastatin-glucuronide + H2O → 5-hydroxy-fluvastatin + D-glucuronate  (cytosol)
   Genes: 1116056.3.2559_56.peg

24. 5-Hydroxy-Sulfapyridine-O-Glucuronide beta-glucuronidase (5OH_SULFP_GLC_GLCAASE)
   5-Hydroxy-Sulfapyridine-O-Glucuronide + H2O → 5-Hydroxy-Sulfapyridine + D-glucuronate + H+  (cytosol)
   Genes: 1116056.3.2559_56.peg

25. 6-beta-OH-gliclazide-glucuronide beta-glucuronidase (6BHGLZGLC_GLCAASE)
   6-beta-OH-gliclazide-glucuronide + H2O → 6-beta-OH-gliclazide + D-glucuronate  (cytosol)
   Genes: 1116056.3.2559_56.peg

26. 6-hydroxy-fluvastatin-glucuronide beta-glucuronidase (6OHFVSGLU_GLCAASE)
   6-hydroxy-fluvastatin-glucuronide + H2O → 6-hydroxy-fluvastatin + D-glucuronate  (cytosol)
   Genes: 1116056.3.2559_56.peg

27. 7-beta-OH-gliclazide beta-glucuronidase (7BHGLZ_GLCAASE)
   7-beta-OH-gliclazide-glucuronide + H2O → 7-beta-OH-gliclazide + D-glucuronate  (cytosol)
   Genes: 1116056.3.2559_56.peg

28. 7-hydroxy-Efavirenz Glucuronide beta-glucuronidase (7OH_EFV_GLC_GLCAASE)
   7-hydroxy-Efavirenz Glucuronide + H2O → 7-hydroxy-Efavirenz + D-glucuronate + H+  (cytosol)
   Genes: 1116056.3.2559_56.peg

29. 8 14-Dihydroxyefavirenz Glucuronide beta-glucuronidase (814DIOH_EFV_GLC_GLCAASE)
   8,14-Dihydroxyefavirenz Glucuronide + H2O → 8,14-Dihydroxyefavirenz + D-glucuronate + H+  (cytosol)
   Genes: 1116056.3.2559_56.peg

30. 8-hydroxy-Efavirenz Glucuronide beta-glucuronidase (8OH_EFV_GLC_GLCAASE)
   8-hydroxy-Efavirenz Glucuronide + H2O → 8-hydroxy-Efavirenz + D-glucuronate + H+  (cytosol)
   Genes: 1116056.3.2559_56.peg

31. 5-aminosalicylic acid acetylation (AC5ASAc)
   5-Aminosalicylic Acid (Mesalamine) + Acetyl-CoA → N-Acetyl-5-Aminosalicylic Acid + CoA  (cytosol)
   Genes: 1116056.3.2388_48.peg

32. Acetaminophen glucuronide beta-glucuronidase (ACMPGLU_GLCAASE)
   Acetaminophen glucuronide + H2O → acetaminophen/ paracetamol + D-glucuronate  (cytosol)
   Genes: 1116056.3.2559_56.peg

33. Acetaminophen Glucuronide beta-glucuronidase (ACMP_GLC_GLCAASE)
   Acetaminophen Glucuronide + H2O → acetaminophen/ paracetamol + D-glucuronate  (cytosol)
   Genes: 1116056.3.2559_56.peg

34. Acetyl 4-Aminobenzoylglycine Glucuronide beta-glucuronidase (AC_AMN_B_GLY_GLC_GLCAASE)
   Acetyl 4-Aminobenzoylglycine Glucuronide + H2O → Acetyl 4-Aminobenzoylglycine + D-glucuronate  (cytosol)
   Genes: 1116056.3.2559_56.peg

35. Glycerone Phosphate Phosphohydrolase (Fostamatinib), periplasmatic (ALKP_R788epp)
   O2 [periplasm] + R788 (Fostamatinib) [periplasm] → CO2 [periplasm] + H+ [cytosol] + phosphate [cytosol] + R406 [periplasm]

36. 4-Hydroxyalprazolam Glucuronide beta-glucuronidase (ALPZ_4OH_GLC_GLCAASE)
   4-Hydroxyalprazolam Glucuronide + H2O → 4-Hydroxyalprazolam + D-glucuronate  (cytosol)
   Genes: 1116056.3.2559_56.peg

37. Alpha-Hydroxyalprazolam Glucuronide beta-glucuronidase (ALPZ_AOH_GLC_GLCAASE)
   Alpha-Hydroxyalprazolam Glucuronide + H2O → Alpha-Hydroxyalprazolam + D-glucuronate  (cytosol)
   Genes: 1116056.3.2559_56.peg

38. Desmethylalfentanil Glucuronide (AM14 Glucuronide) beta-glucuronidase (AM14_GLC_GLCAASE)
   Desmethylalfentanil Glucuronide (AM14 Glucuronide) + H2O → Desmethylalfentanil (AM14) + D-glucuronate + H+  (cytosol)
   Genes: 1116056.3.2559_56.peg

39. AM1c-glucuronide (cyclosporine) beta-glucuronidase (AM1CGLC_GLCAASE)
   AM1c-glucuronide (cyclosporine) + H2O → AM1c (cyclosporine) + D-glucuronate  (cytosol)
   Genes: 1116056.3.2559_56.peg

40. N-(4-Hydroxyphenyl)Propanamide Glucuronide (AM5 Glucuronide) beta-glucuronidase (AM5_GLC_GLCAASE)
   N-(4-Hydroxyphenyl)Propanamide Glucuronide (AM5 Glucuronide) + H2O → N-(4-Hydroxyphenyl)Propanamide (AM5) + D-glucuronate + H+  (cytosol)
   Genes: 1116056.3.2559_56.peg

41. Desmethylnoralfentanil Glucuronide (AM6 Glucuronide) beta-glucuronidase (AM6_GLC_GLCAASE)
   Desmethylnoralfentanil Glucuronide (AM6 Glucuronide) + H2O → Desmethylnoralfentanil (AM6) + D-glucuronate + H+  (cytosol)
   Genes: 1116056.3.2559_56.peg

42. Carboxylamiodarone Glucuronide (M19) beta-glucuronidase (AMIO_C_GLC_GLCAASE)
   Carboxylamiodarone Glucuronide (M19) + H2O → Carboxylamiodarone (M12) + D-glucuronate + H+  (cytosol)
   Genes: 1116056.3.2559_56.peg

43. Amiodarone Glucuronide (M16) beta-glucuronidase (AMIO_GLC_GLCAASE)
   Amiodarone Glucuronide (M16) + H2O → Amiodarone + D-glucuronate + H+  (cytosol)
   Genes: 1116056.3.2559_56.peg

44. Amantadine M6 Glucuronide beta-glucuronidase (AMNTD_M6_GLC_GLCAASE)
   Amantadine M6 Glucuronide + H2O → Oxidation Product Of M3 M6 + D-glucuronate  (cytosol)
   Genes: 1116056.3.2559_56.peg

45. 4-Aminobenzoylglycine Glucuronide beta-glucuronidase (AMN_B_GLY_GLC_GLCAASE)
   4-Aminobenzoylglycine Glucuronide + H2O → 4-Aminobenzoylglycine + D-glucuronate  (cytosol)
   Genes: 1116056.3.2559_56.peg

46. atorvastatin-acyl-glucuronide / G2 beta-glucuronidase (ATVACYLGLUC_GLCAASE)
   atorvastatin-acyl-glucuronide / G2 → atorvastatin-lactone + D-glucuronate  (cytosol)
   Genes: 1116056.3.2559_56.peg

47. atorvastatin-ether-glucuronide -G1 beta-glucuronidase (ATVETHGLUC_GLCAASE)
   atorvastatin-ether-glucuronide -G1 + 2 H2O → atorvastatin-acid + 2 D-glucuronate  (cytosol)
   Genes: 1116056.3.2559_56.peg

48. atorvastatin-lactone-ether-glucuronide / G3 beta-glucuronidase (ATVLACGLUC_GLCAASE)
   atorvastatin-lactone-ether-glucuronide / G3 + H2O → atorvastatin-lactone + D-glucuronate  (cytosol)
   Genes: 1116056.3.2559_56.peg

49. Bis-(P-Hydroxy-Phenyl)-Pyridyl-2-Methane Glucuronide beta-glucuronidase (BHPM_GLC_GLCAASE)
   Bis-(P-Hydroxy-Phenyl)-Pyridyl-2-Methane Glucuronide + H2O → (Bis-(P-Hydroxyphenyl)-Pyridyl-2-Methane + D-glucuronate + H+  (cytosol)
   Genes: 1116056.3.2559_56.peg

50. BILR M10 beta-glucuronidase (BILR_M10_GLCAASE)
   BILR M10 + H2O → BILR 355 + D-glucuronate + H+  (cytosol)
   Genes: 1116056.3.2559_56.peg

51. BILR M12 beta-glucuronidase (BILR_M12_GLCAASE)
   BILR M12 + H2O → BILR M7 + D-glucuronate + H+  (cytosol)
   Genes: 1116056.3.2559_56.peg

52. BILR M15 beta-glucuronidase (BILR_M15_GLCAASE)
   BILR M15 + H2O → BILR M14 + D-glucuronate + H+  (cytosol)
   Genes: 1116056.3.2559_56.peg

53. BILR M16 beta-glucuronidase (BILR_M16_GLCAASE)
   BILR M16 + H2O → BILR 355 + D-glucuronate + H+  (cytosol)
   Genes: 1116056.3.2559_56.peg

54. Bosentan Glucuronide beta-glucuronidase (BSN_GLC_GLCAASE)
   Bosentan Glucuronide + H2O → Bosentan + D-glucuronate + H+  (cytosol)
   Genes: 1116056.3.2559_56.peg

55. Benzoic Acid Glucuronide beta-glucuronidase (BZ_GLC_GLCAASE)
   Benzoic Acid Glucuronide + H2O → benzoate + D-glucuronate + H+  (cytosol)
   Genes: 1116056.3.2559_56.peg

56. Chloramphenicol Microbiota nitroreduction, periplasmatic (CAP_NRepp)
   Chloramphenicol [periplasm] + H+ [cytosol] + NADPH [cytosol] ⇌ H2O [cytosol] + NADP+ [cytosol] + Nitrosochloramphenicol [periplasm]

57. S-carboxy ibuprofen beta-glucuronidase (CARIBUP_S_GLCAASE)
   S-carboxy ibuprofen glucuronide + H2O → S-carboxy ibuprofen + D-glucuronate + H+  (cytosol)
   Genes: 1116056.3.2559_56.peg

58. Carbamazepine Glucuronide beta-glucuronidase (CBZ_GLC_GLCAASE)
   Carbamazepine Glucuronide + H2O → Carbamazepine + D-glucuronate  (cytosol)
   Genes: 1116056.3.2559_56.peg

59. Cytochrome Cbb3 oxidase (Ubiquinol), periplasmatic (CCOuqpp)
   4 H+ [cytosol] + 0.5 O2 [cytosol] + Ubiquinol-8 [cytosol] → H2O [cytosol] + 4 H+ [periplasm] + Ubiquinone-8 [cytosol]

60. CD6168 Glucuronide beta-glucuronidase (CD6168_GLC_GLCAASE)
   CD6168 Glucuronide + H2O → CD6168 + D-glucuronate + 2 H+  (cytosol)
   Genes: 1116056.3.2559_56.peg

61. Chloramphenicol 3-Glucuronide beta-glucuronidase (CHLPHNCL_GLC_GLCAASE)
   Chloramphenicol 3-Glucuronide + H2O → Chloramphenicol + D-glucuronate  (cytosol)
   Genes: 1116056.3.2559_56.peg

62. Carboxycelecoxib Glucuronide beta-glucuronidase (CLCXB_C_GLC_GLCAASE)
   Carboxycelecoxib Glucuronide + H2O → Carboxycelecoxib + D-glucuronate + H+  (cytosol)
   Genes: 1116056.3.2559_56.peg

63. Celecoxib Glucuronide beta-glucuronidase (CLCXB_GLC_GLCAASE)
   Celecoxib Glucuronide + H2O → Celecoxib + D-glucuronate  (cytosol)
   Genes: 1116056.3.2559_56.peg

64. Clopidogrel Acyl-Beta-D-Glucuronide beta-glucuronidase (CLOBI_GLC_GLCAASE)
   Clopidogrel Acyl-Beta-D-Glucuronide + H2O → Clopidogrel Carboxylic Acid + D-glucuronate  (cytosol)
   Genes: 1116056.3.2559_56.peg

65. cerivastatin-M1-glucuronide beta-glucuronidase (CVM1GLUC_GLCAASE)
   cerivastatin-M1-glucuronide + H2O → cerivastatin-M1 + D-glucuronate  (cytosol)
   Genes: 1116056.3.2559_56.peg

66. cerivastatin-M23-glucuronide beta-glucuronidase (CVM23GLUC_GLCAASE)
   cerivastatin-M23-glucuronide + H2O → cerivastatin-M23 + D-glucuronate  (cytosol)
   Genes: 1116056.3.2559_56.peg

67. Clonazepam Microbiota nitroreduction, periplasmatic (CZP_NRepp)
   Clonazepam [periplasm] + 3 H+ [cytosol] + 3 NADPH [cytosol] ⇌ 7-Aminoclonazepam [periplasm] + 2 H2O [cytosol] + 3 NADP+ [cytosol]

68. Deaminated Amiodarone Glucuronide (M14) beta-glucuronidase (DAA_GLC_GLCAASE)
   Deaminated Amiodarone Glucuronide (M14) + H2O → Deaminated Amiodarone (M5) + D-glucuronate  (cytosol)
   Genes: 1116056.3.2559_56.peg

69. Diclofenac Acyl Glucuronide beta-glucuronidase (DCF_GLC_GLCAASE)
   Diclofenac Acyl Glucuronide + H2O → Diclofenac + D-glucuronate + H+  (cytosol)
   Genes: 1116056.3.2559_56.peg

70. Di-N-Desethylamiodarone Glucuronide Conjugate (DDEA_Glc) beta-glucuronidase (DDEA_GLC_GLCAASE)
   Di-N-Desethylamiodarone Glucuronide Conjugate (DDEA_Glc) + H2O → Di-N-Desethylamiodarone (DDEA) + D-glucuronate  (cytosol)
   Genes: 1116056.3.2559_56.peg

71. Desmethylastemozole Glucuronide beta-glucuronidase (DES_ASTZL_GLC_GLCAASE)
   Desmethylastemozole Glucuronide + H2O → Desmethylastemizole + D-glucuronate  (cytosol)
   Genes: 1116056.3.2559_56.peg

72. Digoxin 16-Glucuronide beta-glucuronidase (DIGOXIN_GLC_GLCAASE)
   Digoxin 16-Glucuronide + H2O → Digoxin + D-glucuronate + H+  (cytosol)
   Genes: 1116056.3.2559_56.peg

73. Deleobuvir Glucuronide beta-glucuronidase (DLB_GLC_GLCAASE)
   Deleobuvir Glucuronide + H2O → Deleobuvir + D-glucuronate + 2 H+  (cytosol)
   Genes: 1116056.3.2559_56.peg

74. Donepezil Metabolite M11 beta-glucuronidase (DNPZ_M11_GLCAASE)
   Donepezil Metabolite M11 + H2O → 6-O-Desmethyldonepezil + D-glucuronate  (cytosol)
   Genes: 1116056.3.2559_56.peg

75. Donepezil Metabolite M12 beta-glucuronidase (DNPZ_M12_GLCAASE)
   Donepezil Metabolite M12 + H2O → 5-O-Desmethyl Donepezil + D-glucuronate  (cytosol)
   Genes: 1116056.3.2559_56.peg

76. Donepezil Metabolite M13 beta-glucuronidase (DNPZ_M13_GLCAASE)
   Donepezil Metabolite M13 + H2O → Donepezil Metabolite M9 + D-glucuronate  (cytosol)
   Genes: 1116056.3.2559_56.peg

77. Donepezil Metabolite M14 beta-glucuronidase (DNPZ_M14_GLCAASE)
   Donepezil Metabolite M14 + H2O → Donepezil Metabolite M9 + D-glucuronate  (cytosol)
   Genes: 1116056.3.2559_56.peg

78. Etravarine Dihydroxylated Glucuronide beta-glucuronidase (DOH_ETR_GLC_GLCAASE)
   Etravarine Dihydroxylated Glucuronide + H2O → Etravarine Dihydroxylated (M4, M5, M6) + D-glucuronate + H+  (cytosol)
   Genes: 1116056.3.2559_56.peg

79. Dihydroxyvoriconazole Glucuronide beta-glucuronidase (DOH_VCZ_GLC_GLCAASE)
   Dihydroxyvoriconazole Glucuronide + H2O → Dihydroxyvoriconazole + D-glucuronate + H+  (cytosol)
   Genes: 1116056.3.2559_56.peg

80. Dextrorphan O-Glucuronide beta-glucuronidase (DXO_GLC_GLCAASE)
   Dextrorphan O-Glucuronide + H2O → Dextrorphan + D-glucuronate + H+  (cytosol)
   Genes: 1116056.3.2559_56.peg

81. Efavirenz Glucuronide beta-glucuronidase (EFV_GLC_GLCAASE)
   Efavirenz Glucuronide + H2O → Efavirenz + D-glucuronate + H+  (cytosol)
   Genes: 1116056.3.2559_56.peg

82. Eltrombopag Glucuronide (M2) beta-glucuronidase (ELTR_GLC_GLCAASE)
   Eltrombopag Glucuronide (M2) + H2O → Eltrombopag + D-glucuronate + H+  (cytosol)
   Genes: 1116056.3.2559_56.peg

83. Eltrombopag M4 (Glucuronide Conjugate) beta-glucuronidase (ELTR_M4_GLCAASE)
   Eltrombopag M4 (Glucuronide Conjugate) + H2O → D-glucuronate + H+ + Sb_Y (Intermediate Of M4)  (cytosol)
   Genes: 1116056.3.2559_56.peg

84. Estradiol-17-glucuronide beta-glucuronidase (ESTRADIOLGLC_GLCAASE)
   17beta-estradiol 3-glucosiduronic acid + H2O → Estradiol c + D-glucuronate + H+  (cytosol)
   Genes: 1116056.3.2559_56.peg

85. Estriol-16-glucuronide beta-glucuronidase (ESTRIOLGLC_GLCAASE)
   16-Glucuronide-estriol + H2O → Estriol c + D-glucuronate + H+  (cytosol)
   Genes: 1116056.3.2559_56.peg

86. Estrone-3-glucuronide beta-glucuronidase (ESTRONEGLC_GLCAASE)
   estrone 3-glucosiduronic acid + H2O → Estrone cytosol + D-glucuronate + H+  (cytosol)
   Genes: 1116056.3.2559_56.peg

87. Ezetimibe Glucuronide beta-glucuronidase (EZTMB_GLC_GLCAASE)
   Ezetimibe Glucuronide + H2O → Ezetimibe + D-glucuronate  (cytosol)
   Genes: 1116056.3.2559_56.peg

88. Cytosine Deaminase (5-Fluorocytosine) (FCSND)
   5-Fluorocytosine + H2O + H+ → 5-Fluorouracil + Ammonium  (cytosol)
   Genes: 1116056.3.987.peg

89. fluvstatin-glucuronide beta-glucuronidase (FVSGLUC_GLCAASE)
   fluvstatin-glucuronide + H2O → fluvastatin + D-glucuronate  (cytosol)
   Genes: 1116056.3.2559_56.peg

90. des-isopropyl-dihydro-fluvastatin-tetranor-glucuronide beta-glucuronidase (FVSTETGLU_GLCAASE)
   des-isopropyl-dihydro-fluvastatin-tetranor-glucuronide + H2O → des-isopropyl-dihydro-fluvastatin-tetranor + D-glucuronate  (cytosol)
   Genes: 1116056.3.2559_56.peg

91. Galantamine Glucuronide beta-glucuronidase (GLTMN_GLC_GLCAASE)
   Galantamine Glucuronide + H2O → D-glucuronate + Galantamine  (cytosol)
   Genes: 1116056.3.2559_56.peg

92. Gemfibrozil 1-O-Beta-Glucuronide beta-glucuronidase (GMFL_GLC_GLCAASE)
   Gemfibrozil 1-O-Beta-Glucuronide + H2O → D-glucuronate + Gemfibrozil + H+  (cytosol)
   Genes: 1116056.3.2559_56.peg

93. M3 Glucuronide beta-glucuronidase (GMFL_MIII_GLC_GLCAASE)
   M3 Glucuronide + H2O → D-glucuronate + Gemfibrozil M3 (Benzoic Acid Metabolite) + H+  (cytosol)
   Genes: 1116056.3.2559_56.peg

94. M2 Glucuronide beta-glucuronidase (GMFL_MII_GLC_GLCAASE)
   M2 Glucuronide + H2O → D-glucuronate + Gemfibrozil M2 (Benzyl Alcohol Metabolite) + H+  (cytosol)
   Genes: 1116056.3.2559_56.peg

95. M1 Glucuronide beta-glucuronidase (GMFL_MI_GLC_GLCAASE)
   M1 Glucuronide + H2O → D-glucuronate + Gemfibrozil M1 (4-Ring Hydroxylated Metabolite) + H+  (cytosol)
   Genes: 1116056.3.2559_56.peg

96. glucuronide-thiomethyl-acetaminophen conjugate beta-glucuronidase (GTACMP_GLCAASE)
   glucuronide-thiomethyl-acetaminophen conjugate + H2O → D-glucuronate + thiomethyl-conjugate-acetaminophen  (cytosol)
   Genes: 1116056.3.2559_56.peg

97. H+/K+ Gastric/Non-Gastric P-ATPase And ABC ATPase, periplasmatic (HKtpp), EC 3.6.3.10, 3.6.3.12
   ATP [cytosol] + H2O [cytosol] + potassium [periplasm] → ADP [cytosol] + H+ [periplasm] + potassium [cytosol] + phosphate [cytosol]

98. Hesperetin 3 7-Diglucuronide beta-glucuronidase (HST_37_DIGLC_GLCAASE)
   H2O + Hesperetin 3,7-Diglucuronide → D-glucuronate + Hesperetin 7-O-Glucuronide (Aglycone Of Hesperidin)  (cytosol)
   Genes: 1116056.3.2559_56.peg

99. Hesperetin 7-O-Glucuronide (Aglycone Of Hesperidin) beta-glucuronidase (HST_7_GLC_GLCAASE)
   H2O + Hesperetin 7-O-Glucuronide (Aglycone Of Hesperidin) → D-glucuronate + Hesperetin  (cytosol)
   Genes: 1116056.3.2559_56.peg

100. Hesperetin 3 7-Diglucuronide beta-glucuronidase (HST_37_DIGLC_GLCAASE2)
   H2O + Hesperetin 3,7-Diglucuronide → D-glucuronate + Hesperetin 3-O-Glucuronide (Aglycone Of Hesperidin)  (cytosol)
   Genes: 1116056.3.2559_56.peg

101. Hesperetin 3-O-Glucuronide (Aglycone Of Hesperidin) beta-glucuronidase (HST_3_GLC_GLCAASE)
   H2O + Hesperetin 3-O-Glucuronide (Aglycone Of Hesperidin) → D-glucuronate + Hesperetin  (cytosol)
   Genes: 1116056.3.2559_56.peg

102. Hesperetin 3-O-Glucuronide 7-Sulfate beta-glucuronidase (HST_3GLC_7S_GLCAASE)
   H2O + Hesperetin 3-O-Glucuronide 7-Sulfate → D-glucuronate + H+ + Hesperetin 7-O-Sulfate  (cytosol)
   Genes: 1116056.3.2559_56.peg

103. Hesperetin 7-O-Glucuronide 3-Sulfate beta-glucuronidase (HST_7GLC_3S_GLCAASE)
   H2O + Hesperetin 7-O-Glucuronide 3-Sulfate → D-glucuronate + H+ + Hesperetin 3-O-Sulfate  (cytosol)
   Genes: 1116056.3.2559_56.peg

104. ibuprofen acyl glucuronide beta-glucuronidase (IBUPGLUC_GLCAASE)
   H2O + ibuprofen acyl glucuronide → D-glucuronate + H+ + ibuprofen-S  (cytosol)
   Genes: 1116056.3.2559_56.peg

105. Indomethacin Glucuronide beta-glucuronidase (IMN_GLC_GLCAASE)
   H2O + Indomethacin Glucuronide → D-glucuronate + H+ + Indomethacin  (cytosol)
   Genes: 1116056.3.2559_56.peg

106. Indanyl Glucuronide M1 beta-glucuronidase (INV_M1_GLCAASE)
   H2O + Indanyl Glucuronide M1 → D-glucuronate + H+ + Indinavir  (cytosol)
   Genes: 1116056.3.2559_56.peg

107. 5-aminosalicylic acid acetylation (ISNZDAc)
   Acetyl-CoA + Isoniazid ⇌ N-Acetylisoniazid + CoA  (cytosol)
   Genes: 1116056.3.2388_48.peg

108. Isosorbide 5-Mononitrate 2-Beta-D-Glucuronide beta-glucuronidase (ISOSORBIDE_5MN_GLC_GLCAASE)
   H2O + Isosorbide 5-Mononitrate 2-Beta-D-Glucuronide → D-glucuronate + Isosorbide 5-Mononitrate  (cytosol)
   Genes: 1116056.3.2559_56.peg

109. Ketoprofen Glucuronide beta-glucuronidase (KPROFEN_GLC_GLCAASE)
   H2O + Ketoprofen Glucuronide → D-glucuronate + H+ + Ketoprofen (2-(3-Benzoylphenyl)Propionic Acid)  (cytosol)
   Genes: 1116056.3.2559_56.peg

110. Losartan-N1-glucuronide beta-glucuronidase (LSTN1GLUC_GLCAASE)
   H2O + Losartan-N1-glucuronide → D-glucuronate + H+ + Losartan  (cytosol)
   Genes: 1116056.3.2559_56.peg

111. Losartan-M4 (glucuronide derivative) beta-glucuronidase (LSTNM4_GLCAASE)
   H2O + Losartan-M4 (glucuronide derivative) → D-glucuronate + H+ + Losartan-E3174/ losartan-M6  (cytosol)
   Genes: 1116056.3.2559_56.peg

112. Losartan-N2-glucuronide / Losartan-M7 beta-glucuronidase (LSTNM7_GLCAASE)
   H2O + Losartan-N2-glucuronide / Losartan-M7 → D-glucuronate + H+ + Losartan  (cytosol)
   Genes: 1116056.3.2559_56.peg

113. Midazolam-glucuronide beta-glucuronidase (MDZGLC_GLCAASE)
   H2O + Midazolam-Glucuronide → D-glucuronate + H+ + Midazolam  (cytosol)
   Genes: 1116056.3.2559_56.peg

114. Midazolam Glucuronide beta-glucuronidase (MDZ_GLC_GLCAASE)
   H2O + Midazolam Glucuronide → D-glucuronate + Midazolam  (cytosol)
   Genes: 1116056.3.2559_56.peg

115. Misonidazole Glucuronide beta-glucuronidase (MISO_GLC_GLCAASE)
   H2O + Misonidazole Glucuronide → D-glucuronate + Misonidazole  (cytosol)
   Genes: 1116056.3.2559_56.peg

116. Morphine 3-Glucuronide beta-glucuronidase (MRPHN_3GLC_GLCAASE)
   H2O + Morphine 3-Glucuronide → D-glucuronate + H+ + Morphine  (cytosol)
   Genes: 1116056.3.2559_56.peg

117. Morphine 6-Glucuronide beta-glucuronidase (MRPHN_6GLC_GLCAASE)
   H2O + Morphine 6-Glucuronide → D-glucuronate + H+ + Morphine  (cytosol)
   Genes: 1116056.3.2559_56.peg

118. Metronidazole Beta-D-Glucuronide beta-glucuronidase (MTZ_GLC_GLCAASE)
   H2O + Metronidazole Beta-D-Glucuronide → D-glucuronate + Metronidazole  (cytosol)
   Genes: 1116056.3.2559_56.peg

119. Nisoldipine (M5) Glucuronide beta-glucuronidase (NSLDP_M5_GLC_GLCAASE)
   H2O + Nisoldipine (M5) Glucuronide → D-glucuronate + H+ + Nisoldipine (M5)  (cytosol)
   Genes: 1116056.3.2559_56.peg

120. Norverapamil Glucuronide beta-glucuronidase (NVERP_GLC_GLCAASE)
   H2O + H+ + Norverapamil Glucuronide → D-glucuronate + Norverapamil  (cytosol)
   Genes: 1116056.3.2559_56.peg

121. beta-glucuronidase reaction product export Norverapamil, periplasmatic (NVERPtepp)
   Norverapamil [cytosol] → Norverapamil [periplasm]

122. Nitrazepam Microbiota nitroreduction, periplasmatic (NZP_NRepp)
   3 H+ [periplasm] + 3 NADPH [cytosol] + Nitrazepam, Benzalin, Neozepam [periplasm] ⇌ 7-Amino Nitrozepam [periplasm] + 2 H2O [periplasm] + 3 NADP+ [cytosol]

123. N-Hydroxylated Phenacetin Glucuronide beta-glucuronidase (N_OH_PHTN_GLC_GLCAASE)
   N-Hydroxylated Phenacetin Glucuronide + H2O → N-Hydroxylated Phenacetin + D-glucuronate  (cytosol)
   Genes: 1116056.3.2559_56.peg

124. O-Desmethylepigalantamine Glucuronide beta-glucuronidase (ODSM_EGLTMN_GLC_GLCAASE)
   H2O + O-Desmethylepigalantamine Glucuronide → D-glucuronate + O-Desmethylepigalantamine  (cytosol)
   Genes: 1116056.3.2559_56.peg

125. O-Desmethylgalantamine Glucuronide beta-glucuronidase (ODSM_GLTMN_GLC_GLCAASE)
   H2O + O-Desmethylgalantamine Glucuronide → D-glucuronate + O-Desmethylgalantamine  (cytosol)
   Genes: 1116056.3.2559_56.peg

126. Etravarine Monohydroxylated Glucuronide (M7) beta-glucuronidase (OH_ETR_GLC_GLCAASE)
   H2O + Etravarine Monohydroxylated Glucuronide (M7) → D-glucuronate + H+ + Etravarine Monohydroxylated (M1, M2, M3)  (cytosol)
   Genes: 1116056.3.2559_56.peg

127. Phenobarbital O-Glucuronide beta-glucuronidase (OH_PBL_GLC_GLCAASE)
   H2O + Phenobarbital O-Glucuronide → D-glucuronate + P-Hydroxyphenobarbital  (cytosol)
   Genes: 1116056.3.2559_56.peg

128. 3-(3-Hydroxyphenyl)Propionate Glucuronide beta-glucuronidase (PHPPA_GLC_GLCAASE)
   H2O + 3-(3-Hydroxyphenyl)Propionate Glucuronide → D-glucuronate + p-hydroxyphenylpropionic acid  (cytosol)
   Genes: 1116056.3.2559_56.peg

129. Phenacetin Glucuronide beta-glucuronidase (PHTN_GLC_GLCAASE)
   H2O + Phenacetin Glucuronide → N-Hydroxylated Phenacetin + D-glucuronate  (cytosol)
   Genes: 1116056.3.2559_56.peg

130. Probenecid Acyl Beta-D-Glucuronide beta-glucuronidase (PROB_GLC_GLCAASE)
   H2O + Probenecid Acyl Beta-D-Glucuronide → D-glucuronate + H+ + Probenecid  (cytosol)
   Genes: 1116056.3.2559_56.peg

131. Prontosil Glucuronide beta-glucuronidase (PRONT_GLC_GLCAASE)
   H2O + Prontosil Glucuronide → D-glucuronate + Prontosil  (cytosol)
   Genes: 1116056.3.2559_56.peg

132. Propranolol Glucuronide beta-glucuronidase (PROPL_GLC_GLCAASE)
   H2O + Propranolol Glucuronide → D-glucuronate + Propranolol  (cytosol)
   Genes: 1116056.3.2559_56.peg

133. Paroxetine Mii Glucuronide beta-glucuronidase (PRX_MII_GLC_GLCAASE)
   H2O + Paroxetine Mii Glucuronide → D-glucuronate + H+ + Paroxetine Mii  (cytosol)
   Genes: 1116056.3.2559_56.peg

134. Paroxetine Mi Glucuronide beta-glucuronidase (PRX_MI_GLC_GLCAASE)
   H2O + Paroxetine Mi Glucuronide → D-glucuronate + H+ + Paroxetine Mi  (cytosol)
   Genes: 1116056.3.2559_56.peg

135. pitavastatin-glucuronide beta-glucuronidase (PTVSTGLUC_GLCAASE)
   2 H2O + pitavastatin-glucuronide → 2 D-glucuronate + 2 H+ + pitavastatin  (cytosol)
   Genes: 1116056.3.2559_56.peg

136. pravastatin glucuronide beta-glucuronidase (PVSGLUC_GLCAASE)
   H2O + pravastatin glucuronide → D-glucuronate + pravastatin  (cytosol)
   Genes: 1116056.3.2559_56.peg

137. Lactam N-Glucuronide Of R406 beta-glucuronidase (R406_GLC_GLCAASE)
   H2O + Lactam N-Glucuronide Of R406 → D-glucuronate + H+ + R406  (cytosol)
   Genes: 1116056.3.2559_56.peg

138. Glucuronide R529 beta-glucuronidase (R529_GLC_GLCAASE)
   H2O + Glucuronide R529 → D-glucuronate + H+ + R529  (cytosol)
   Genes: 1116056.3.2559_56.peg

139. Regorafenib-glucuronide beta-glucuronidase (REGFNB_GLC_GLCAASE)
   H2O + regorafenib-N-ß-glucuronide → D-glucuronate + H+ + Regorafenib  (cytosol)
   Genes: 1116056.3.2559_56.peg

140. Repaglinide Acyl-Beta-D-Glucuronide beta-glucuronidase (REP_GLC_GLCAASE)
   H2O + Repaglinide Acyl-Beta-D-Glucuronide → D-glucuronate + H+ + Repaglinide  (cytosol)
   Genes: 1116056.3.2559_56.peg

141. SKF 104557 Carbamyl Glucuronide beta-glucuronidase (RPN_104557_CB_GLC_GLCAASE)
   H2O + SKF 104557 Carbamyl Glucuronide → CO2 + D-glucuronate + H+ + SKF 104557 (N-Despropyl Ropinirole)  (cytosol)
   Genes: 1116056.3.2559_56.peg

142. SKF 96990 Glucuronide beta-glucuronidase (RPN_96990_GLC_GLCAASE)
   H2O + SKF 96990 Glucuronide → D-glucuronate + SKF 96990  (cytosol)
   Genes: 1116056.3.2559_56.peg

143. SKF 89124 Glucuronide beta-glucuronidase (RPN_OH_GLC_GLCAASE)
   H2O + SKF 89124 Glucuronide → D-glucuronate + Hydroxy Ropinirole  (cytosol)
   Genes: 1116056.3.2559_56.peg

144. rosuvastatin-glucuronide beta-glucuronidase (RSVGLUC_GLCAASE)
   2 H2O + rosuvastatin-glucuronide → 2 D-glucuronate + 2 H+ + rosuvastatin  (cytosol)
   Genes: 1116056.3.2559_56.peg

145. R-6-Hydroxywarfarin Glucuronate beta-glucuronidase (R_6OH_WARF_GLC_GLCAASE)
   R-6-Hydroxywarfarin Glucuronate + H2O → R-6-Hydroxywarfarin + D-glucuronate + 2 H+  (cytosol)
   Genes: 1116056.3.2559_56.peg

146. R-7-Hydroxy Warfarin Glucuronate beta-glucuronidase (R_7OH_WARF_GLC_GLCAASE)
   R-7-Hydroxy Warfarin Glucuronate + H2O → R-7-Hydroxywarfarin + D-glucuronate + 2 H+  (cytosol)
   Genes: 1116056.3.2559_56.peg

147. R-8-Hydroxywarfarin Glucuronate beta-glucuronidase (R_8OH_WARF_GLC_GLCAASE)
   R-8-Hydroxywarfarin Glucuronate + H2O → R-8-Hydroxywarfarin + D-glucuronate + 2 H+  (cytosol)
   Genes: 1116056.3.2559_56.peg

148. SCH 488128 beta-glucuronidase (SCH_488128_GLCAASE)
   H2O + SCH 488128 → Ezetimibe + D-glucuronate  (cytosol)
   Genes: 1116056.3.2559_56.peg

149. SCH 57871 Glucuronide beta-glucuronidase (SCH_57871_GLC_GLCAASE)
   H2O + SCH 57871 Glucuronide → D-glucuronate + SCH 57871  (cytosol)
   Genes: 1116056.3.2559_56.peg

150. Selenate reductase (2-demethylmenaquinone), periplasmatic (SELRdmqpp)
   2-Demethylmenaquinol 8 [cytosol] + selenate [periplasm] → 2-Demethylmenaquinone 8 [cytosol] + H2O [periplasm] + selenite [periplasm]

151. Selenate reductase (Menaquinol), periplasmatic (SELRmqpp)
   Menaquinol 8 [cytosol] + selenate [periplasm] → H2O [periplasm] + Menaquinone 8 [cytosol] + selenite [periplasm]

152. Nw 1689 Acyl Glucuronide beta-glucuronidase (SFND_1689_GLC_GLCAASE)
   H2O + Nw 1689 Acyl Glucuronide → D-glucuronate + H+ + Nw 1689 (N-Dealkylated Safinamide)  (cytosol)
   Genes: 1116056.3.2559_56.peg

153. Sulfathiazole Glucuronide beta-glucuronidase (SFTZ_GLC_GLCAASE)
   H2O + Sulfathiazole Glucuronide → D-glucuronate + Sulfathiazole  (cytosol)
   Genes: 1116056.3.2559_56.peg

154. simvastatin-acyl-glucuronide beta-glucuronidase (SIMVGLUC_GLCAASE)
   H2O + simvastatin-acyl-glucuronide → D-glucuronate + H+ + simvastatin dihydroxy acid form  (cytosol)
   Genes: 1116056.3.2559_56.peg

155. 2-Sulfamoylacetylphenol Glucuronide beta-glucuronidase (SMAP_GLC_GLCAASE)
   H2O + 2-Sulfamoylacetylphenol Glucuronide → D-glucuronate + H+ + 2-Sulfamoylacetylphenol  (cytosol)
   Genes: 1116056.3.2559_56.peg

156. SN38 glucuronide beta-glucuronidase (SN38G_GLCAASE)
   H2O + SN38 glucuronide → D-glucuronate + H+ + SN-38  (cytosol)
   Genes: 1116056.3.2559_56.peg

157. Sulfinpyrazone Glucuronide beta-glucuronidase (SPZ_GLC_GLCAASE)
   H2O + Sulfinpyrazone Glucuronide → D-glucuronate + Sulfinpyrazone  (cytosol)
   Genes: 1116056.3.2559_56.peg

158. Sulfinpyrazone Sulfone Glucuronide beta-glucuronidase (SPZ_SFN_GLC_GLCAASE)
   H2O + Sulfinpyrazone Sulfone Glucuronide → D-glucuronate + Sulfinpyrazone Sulfone  (cytosol)
   Genes: 1116056.3.2559_56.peg

159. Sitagliptin M3 (Ether Glucuronide Conjugate Of A Hydroxylated Derivative) beta-glucuronidase (STG_M3_GLCAASE)
   H2O + Sitagliptin M3 (Ether Glucuronide Conjugate Of A Hydroxylated Derivative) → D-glucuronate + Sitagliptin  (cytosol)
   Genes: 1116056.3.2559_56.peg

160. Sitagliptin M4 (N-Carbomyl Glucuronide Conjugate) beta-glucuronidase (STG_M4_GLCAASE)
   H2O + H+ + Sitagliptin M4 (N-Carbomyl Glucuronide Conjugate) → CO2 + D-glucuronate + Sitagliptin  (cytosol)
   Genes: 1116056.3.2559_56.peg

161. S-4-Hydroxywarfarin Glucuronate beta-glucuronidase (S_4OH_WARF_GLC_GLCAASE)
   S-4-Hydroxywarfarin Glucuronate + H2O → S-4-Hydroxywarfarin + D-glucuronate + 2 H+  (cytosol)
   Genes: 1116056.3.2559_56.peg

162. S-6-Hydroxywarfarin Glucuronate beta-glucuronidase (S_6OH_WARF_GLC_GLCAASE)
   S-6-Hydroxywarfarin Glucuronate + H2O → S-6-Hydroxywarfarin + D-glucuronate + 2 H+  (cytosol)
   Genes: 1116056.3.2559_56.peg

163. N-(2-Methyl-3-Chlorophenyl)-Anthranilic Acid beta-glucuronidase (TAT_GLCAASE)
   H2O + N-(2-Methyl-3-Chlorophenyl)-Anthranilic Acid → D-glucuronate + H+ + Tolfenamic Acid  (cytosol)
   Genes: 1116056.3.2559_56.peg

164. Troglitazone Glucuronide beta-glucuronidase (TGZ_GLC_GLCAASE)
   H2O + Troglitazone Glucuronide → D-glucuronate + Troglitazone  (cytosol)
   Genes: 1116056.3.2559_56.peg

165. NAD(P) transhydrogenase, periplasmatic (THD2pp), EC 1.6.1.1
   2 H+ [periplasm] + NADH [cytosol] + NADP+ [cytosol] → 2 H+ [cytosol] + NAD+ [cytosol] + NADPH [cytosol]

166. N-(2-Hydroxymethyl-3-Chlorophenyl)-Anthranilic Acid beta-glucuronidase (TLF_A_M1_GLCAASE)
   H2O + N-(2-Hydroxymethyl-3-Chlorophenyl)-Anthranilic Acid → D-glucuronate + H+ + Tolfenamic Acid 2  (cytosol)
   Genes: 1116056.3.2559_56.peg

167. N-(2-Hydroxymethyl-3-Chloro-4-Hydroxyphenyl)-Anthranilic Acid beta-glucuronidase (TLF_A_M2_GLCAASE)
   H2O + N-(2-Hydroxymethyl-3-Chloro-4-Hydroxyphenyl)-Anthranilic Acid → D-glucuronate + H+ + Tolfenamic Acid 2A  (cytosol)
   Genes: 1116056.3.2559_56.peg

168. N-(2-Formyl-3-Chlorophenyl) Anthranilic Acid beta-glucuronidase (TLF_A_M3_GLCAASE)
   H2O + N-(2-Formyl-3-Chlorophenyl) Anthranilic Acid → D-glucuronate + H+ + Tolfenamic Acid 3  (cytosol)
   Genes: 1116056.3.2559_56.peg

169. Tolfenamic Acid M4A beta-glucuronidase (TLF_A_M4A_GLCAASE)
   H2O + Tolfenamic Acid M4A → D-glucuronate + H+ + Tolfenamic Acid 1A  (cytosol)
   Genes: 1116056.3.2559_56.peg

170. N-(2-Methyl-3- Chloro-4-Hydroxyphenyl)-Anthranilic Acid beta-glucuronidase (TLF_A_M4_GLCAASE)
   H2O + N-(2-Methyl-3- Chloro-4-Hydroxyphenyl)-Anthranilic Acid → D-glucuronate + H+ + Tolfenamic Acid 1A  (cytosol)
   Genes: 1116056.3.2559_56.peg

171. Tolfenamic Acid M5A beta-glucuronidase (TLF_A_M5A_GLCAASE)
   H2O + Tolfenamic Acid M5A → D-glucuronate + Tolfenamic Acid 1B  (cytosol)
   Genes: 1116056.3.2559_56.peg

172. Tolfenamic Acid M5B beta-glucuronidase (TLF_A_M5B_GLCAASE)
   H2O + Tolfenamic Acid M5B → D-glucuronate + N-(2-Methyl-3-Chloro-5-Hydroxyphenyl)-Anthranilic Acid  (cytosol)
   Genes: 1116056.3.2559_56.peg

173. N-(2-Methyl-3-Chloro-5-Hydroxyphenyl)-Anthranilic Acid beta-glucuronidase (TLF_A_M5_GLCAASE)
   H2O + N-(2-Methyl-3-Chloro-5-Hydroxyphenyl)-Anthranilic Acid → D-glucuronate + H+ + Tolfenamic Acid 1B  (cytosol)
   Genes: 1116056.3.2559_56.peg

174. N-(2-Carboxy-3-Chlorophenyl)-Anthranilic Acid beta-glucuronidase (TLF_A_M6_GLCAASE)
   H2O + N-(2-Carboxy-3-Chlorophenyl)-Anthranilic Acid → D-glucuronate + H+ + Tolfenamic Acid 4  (cytosol)
   Genes: 1116056.3.2559_56.peg

175. N-(2-Methyl-3-Chloro-4-Metoxyphenyl)-Anthranilic Acid beta-glucuronidase (TLF_A_M9_GLCAASE)
   H2O + N-(2-Methyl-3-Chloro-4-Metoxyphenyl)-Anthranilic Acid → D-glucuronate + H+ + Tolfenamic Acid 1X  (cytosol)
   Genes: 1116056.3.2559_56.peg

176. Telmisartan Glucuronide beta-glucuronidase (TLMS_GLC_GLCAASE)
   H2O + Telmisartan Glucuronide → D-glucuronate + H+ + Telmisartan  (cytosol)
   Genes: 1116056.3.2559_56.peg

177. Tolcapone N-Acetyl Amino Glucuronide beta-glucuronidase (TOLCP_AC_GLC_GLCAASE)
   H2O + Tolcapone N-Acetyl Amino Glucuronide → D-glucuronate + Tolcapone N-Acetyl Amino Metabolite  (cytosol)
   Genes: 1116056.3.2559_56.peg

178. Tolcapone Amine Glucuronide beta-glucuronidase (TOLCP_AM_GLC_GLCAASE)
   H2O + Tolcapone Amine Glucuronide → D-glucuronate + Tolcapone Amine Derivative  (cytosol)
   Genes: 1116056.3.2559_56.peg

179. Tolcapone 3-Beta-D-Glucuronide beta-glucuronidase (TOLCP_GLC_GLCAASE)
   H2O + Tolcapone 3-Beta-D-Glucuronide → D-glucuronate + Tolcapone  (cytosol)
   Genes: 1116056.3.2559_56.peg

180. Tempol 1-O-Glucuronide And 4-O-Glucoside beta-glucuronidase (TPNO_1GLC_4G_GLCAASE)
   H2O + Tempol 1-O-Glucuronide And 4-O-Glucoside → D-glucuronate + H+ + Tempol 4-O-Glucoside  (cytosol)
   Genes: 1116056.3.2559_56.peg

181. Tempol 4-O-Glucuronide beta-glucuronidase (TPNO_4GLC_GLCAASE)
   H2O + Tempol 4-O-Glucuronide → D-glucuronate + H+ + Tempol Hydroxylamine  (cytosol)
   Genes: 1116056.3.2559_56.peg

182. thiomethyl-sulphoxide-acetaminophen-glucuronide beta-glucuronidase (TSACMGLUC_GLCAASE)
   H2O + thiomethyl-sulphoxide-acetaminophen-glucuronide → D-glucuronate + thiomethyl-sulphoxide-conjugate-acetaminophen  (cytosol)
   Genes: 1116056.3.2559_56.peg

183. Eltrombopag M3 (Glucuronide Conjugate) beta-glucuronidase (ELTR_M3_GLCAASE)
   2 S-Adenosyl-L-homocysteine + Eltrombopag M3 (Glucuronide Conjugate) + 4 H+ + 2 NADH → 2 S-Adenosyl-L-methionine + D-glucuronate + 2 NAD+ + Sb-611855 (Intermediate Of M3)  (cytosol)
   Genes: 1116056.3.2559_56.peg

184. glucuronide-conjugate of 3-methoxy-acetaminophen beta-glucuronidase (GLC3MEACP_GLCAASE)
   S-Adenosyl-L-methionine + glucuronide-conjugate of 3-methoxy-acetaminophen + H2O → 3-methoxy-acetaminophen + S-Adenosyl-L-homocysteine + D-glucuronate + H+  (cytosol)
   Genes: 1116056.3.2559_56.peg

Genes: 1116056.3.2559_56.peg, 1116056.3.3104_36.peg, 1116056.3.2388_48.peg, 1116056.3.987.peg